A KEGG organism pathway
Organism: Acetobacter pasteurianus IFO 3283-01-42C (Prokaryotes > Bacteria > Alphaproteobacteria > Acetobacter)
Genes are placed on KEGG's reference pathway by orthology. The organism may not use every step.

Reaction sequence 1 (genes listed for only part of it)
1. D-Erythrose 4-phosphate <=> 4-Phospho-D-erythronate. Reaction R01825. No gene is listed for this step.
2. 4-Phospho-D-erythronate <=> 2-Oxo-3-hydroxy-4-phosphobutanoate. Reaction R04210. No gene is listed for this step.
3. 2-Oxo-3-hydroxy-4-phosphobutanoate <=> O-Phospho-4-hydroxy-L-threonine. O-Phospho-4-hydroxy-L-threonine + 2-Oxoglutarate <=> 2-Oxo-3-hydroxy-4-phosphobutanoate + L-Glutamate (R05085, EC 2.6.1.52). Catalysed by phosphoserine aminotransferase: APA42C_00230.
4. O-Phospho-4-hydroxy-L-threonine => 2-Amino-3-oxo-4-phosphonooxybutyrate. O-Phospho-4-hydroxy-L-threonine + NAD+ <=> 2-Amino-3-oxo-4-phosphonooxybutyrate + NADH + H+ (R05681, EC 1.1.1.262). Catalysed by 4-hydroxythreonine-4-phosphate dehydrogenase: APA42C_21780.
5. 2-Amino-3-oxo-4-phosphonooxybutyrate => 3-Amino-2-oxopropyl phosphate. 2-Amino-3-oxo-4-phosphonooxybutyrate <=> 3-Amino-2-oxopropyl phosphate + CO2 (R07406, EC 1.1.1.262). Catalysed by 4-hydroxythreonine-4-phosphate dehydrogenase: APA42C_21780.
6. 3-Amino-2-oxopropyl phosphate => Pyridoxine phosphate. 3-Amino-2-oxopropyl phosphate + 1-Deoxy-D-xylulose 5-phosphate <=> Pyridoxine phosphate + Orthophosphate + 2 H2O (R05838, EC 2.6.99.2). Catalysed by pyridoxine 5-phosphate synthase: pdxJ (APA42C_21790).
7. Pyridoxine phosphate => Pyridoxal phosphate. Pyridoxine phosphate + Oxygen <=> Hydrogen peroxide + Pyridoxal phosphate (R00278, EC 1.4.3.5). Catalysed by pyridoxamine 5'-phosphate oxidase: APA42C_11510.

Further reactions
- O-Phospho-4-hydroxy-L-threonine => 4-Hydroxy-L-threonine. O-Phospho-4-hydroxy-L-threonine + H2O <=> 4-Hydroxy-L-threonine + Orthophosphate (R05086, EC 4.2.3.1). Catalysed by threonine synthase: APA42C_16770.
- Pyridoxine <=> Pyridoxal. Pyridoxine + Oxygen <=> Pyridoxal + Hydrogen peroxide (R01711, EC 1.4.3.5). Catalysed by pyridoxamine 5'-phosphate oxidase: APA42C_11510.
- Pyridoxamine phosphate => Pyridoxal phosphate. Pyridoxamine phosphate + H2O + Oxygen <=> Pyridoxal phosphate + Ammonia + Hydrogen peroxide (R00277, EC 1.4.3.5). Catalysed by pyridoxamine 5'-phosphate oxidase: APA42C_11510.
- Pyridoxamine <=> Pyridoxal. Pyridoxamine + H2O + Oxygen <=> Pyridoxal + Ammonia + Hydrogen peroxide (R01710, EC 1.4.3.5). Catalysed by pyridoxamine 5'-phosphate oxidase: APA42C_11510.

Name of this pathway: Vitamin B6 metabolism - Acetobacter pasteurianus IFO 3283-01-42C
KEGG pathway apw00750
Class: Metabolism > Metabolism of cofactors and vitamins
